Escherichia_coli_O157:H7_str._Sakai_Metacyc (JunGeng/Microbiota-D3): tetrapyrrole biosynthesis I (from glutamate)
Organism: Escherichia coli O157:H7 str. Sakai
6 reactions and 6 genes.

1. glutamate-1-semialdehyde aminotransferase;glutamate-1-semialdehyde 2,1-aminomutase (GSAAMINOTRANS-RXN), EC 5.4.3.8
   (S)-4-amino-5-oxopentanoate -> 5-aminolevulinate  (system)
   Genes: hemL

2. porphobilinogen synthase (PORPHOBILSYNTH-RXN), EC 4.2.1.24
   2 5-aminolevulinate -> porphobilinogen + H+ + 2 H2O  (system)
   Genes: hemB

3. porphobilinogen deaminase;hydroxymethylbilane synthase (OHMETHYLBILANESYN-RXN), EC 2.5.1.61
   4 porphobilinogen + H2O -> 4 ammonium + preuroporphyrinogen  (system)
   Genes: hemC

4. uroporphyrinogen III synthase;uroporphyrinogen III cosynthetase;uroporphyrinogen-III synthase (UROGENIIISYN-RXN), EC 4.2.1.75
   preuroporphyrinogen -> uroporphyrinogen-III + H2O  (system)
   Genes: hemD

5. glutamatemdashtRNA ligase;glutamyl-tRNAGlu synthetase (GLURS-RXN), EC 6.1.1.17
   ATP + L-glutamate + GLT-tRNAs -> AMP + Charged-GLT-tRNAs + diphosphate  (system)
   Genes: gltX

6. glutamyl-tRNA reductase (GLUTRNAREDUCT-RXN), EC 1.2.1.70
   Charged-GLT-tRNAs + NADPH + H+ -> GLT-tRNAs + (S)-4-amino-5-oxopentanoate + NADP+  (system)
   Genes: hemA